Glyoxylate and dicarboxylate metabolism in an organism or community that the file does not name
Subsystem of 1496.5105.PATRIC.KEGGprot.bhi (csbl/cdifficile_diet_interactions), a genome-scale metabolic model of an organism or community that the file does not name. It holds 9 reactions and 19 genes.
The model file names no subsystems; reactions are grouped by the subsystem or pathway that their identifiers have in BiGG, VMH, KEGG or MetaCyc, so a group may be only a fragment of its pathway.
Identifiers like cdf:CD630_07230 are KEGG genes, often of other species, which seem to stand in for this genome's matching genes.

1. Aminomethyltransferase, EC 1.4.4.2, 1.8.1.4, 2.1.2.10
   NAD + Glycine + Tetrahydrofolate ⇌ 5-10-Methylenetetrahydrofolate + NADH + CO2 + NH3  (cytosol)
   Genes: cdf:CD630_07230 or cdf:CD630_00390 or cdc:CD196_1581 or cdf:CD630_07290 or cdc:CD196_1580

2. Phosphoglycolate Phosphatase, Glyoxysomal, EC 3.1.3.18
   2-Phosphoglycolate + H2O → Glycolate + Phosphate  (cytosol)
   Genes: cdf:CD630_36050 or lwi:UE46_00685 or cdf:CD630_25730

3. (S)-2-Hydroxy-Acid Oxidase, EC 1.1.3.15
   O2 + Glycolate → Glyoxalate + H2O2  (cytosol)
   Genes: cdf:CD630_11730 or bts:Btus_1991

4. 2-Keto-4-Hydroxyglutaric Aldolase, EC 4.1.3.16, 4.1.3.42
   4-Hydroxy-2-oxoglutarate ⇌ Pyruvate + Glyoxalate  (cytosol)
   Genes: cdf:CD630_36260

5. Oxalate Decarboxylase, EC 4.1.1.2
   Oxalate + H+ → CO2 + Formate  (cytosol)
   Genes: bbar:RHAL1_03023

6. Nad+ Oxidoreductase, EC 1.17.1.9, 1.2.1.2
   NAD + Formate → NADH + CO2  (cytosol)
   Genes: soh:D1869_01445 or chv:CHELV3228_0140 or tos:Theos_1375 or laqu:R2C4_16760 or colw:A3Q33_18170

7. (R)-Glycerate:NADP+ oxidoreductase, EC 1.1.1.60
   NADP + Glycerate ⇌ NADPH + H+ + Tartronate semialdehyde  (cytosol)
   Genes: cdc:CD196_2655

8. 2-Hydroxy-3-Oxopropionate Reductase, EC 1.1.1.60
   NAD + Glycerate ⇌ NADH + H+ + Tartronate semialdehyde  (cytosol)
   Genes: cdc:CD196_2655

9. CAT, EC 1.11.1.21, 1.11.1.6
   2 H2O2 → 2 H2O + O2  (cytosol)
   Genes: rsa:RSal33209_0845

Genes: cdf:CD630_07230, cdf:CD630_00390, cdc:CD196_1581, cdf:CD630_07290, cdc:CD196_1580, cdf:CD630_36050, lwi:UE46_00685, cdf:CD630_25730, soh:D1869_01445, chv:CHELV3228_0140, tos:Theos_1375, laqu:R2C4_16760, colw:A3Q33_18170, bbar:RHAL1_03023, cdf:CD630_11730, bts:Btus_1991, cdc:CD196_2655, cdf:CD630_36260, rsa:RSal33209_0845